16bestgem Phytophthora infestans: phosphatidate metabolism, as a signaling molecule
Organism: Phytophthora infestans
4 reactions and 41 genes.

reaction | equation | compartment | EC | gene rule | PMID
3.1.4.11-RXN: 1-phosphatidyl-1D-myo-inositol-4,5-bisphosphate inositoltrisphosphohydrolase | a 1-phosphatidyl-1D-myo-inositol 4,5-bisphosphate + H2O => a 1,2-diacyl-sn-glycerol + D-myo-inositol (1,4,5)-trisphosphate + H+ | cytosol | - | (PITG_15704T0 and PITG_11445T0) or (PITG_23058T0) | -
DIACYLGLYKIN-RXN: 1,2-diacylglycerol kinase (ambiguous) | ATP + a 1,2-diacyl-sn-glycerol => H+ + a phosphatidate + ADP | cytosol | - | (PITG_21028T0 and PITG_17592T0) or (PITG_13736T0) or (PITG_00410T0) or (PITG_14967T0) or (PITG_00614T0) or (PITG_03513T0) or (PITG_20104T0) | -
PHOSCHOL-RXN: Phospholipase D | a phosphatidylcholine + H2O => a phosphatidate + choline + H+ | cytosol | - | (PITG_00284T0 and PITG_03651T0) or (PITG_18185T0) or (PITG_08411T0) or (PITG_00284T0) or (PITG_03651T0) or (PITG_07002T0 and PITG_21784T0 and PITG_07004T0 and PITG_12809T0 and PITG_00108T0 and PITG_00107T0 and PITG_10567T0 and PITG_10563T0 and PITG_22809T0 and PITG_10572T0 and PITG_12806T0 and PITG_21129T0 and PITG_07005T0 and PITG_20603T0 and PITG_20602T0 and PITG_00617T0 and PITG_00616T0 and PITG_06994T0 and PITG_10568T0) or (PITG_00921T0 and PITG_00923T0) | -
RXN-11277: 1,2-diacyl-sn-glycerol 3-phosphate phosphohydrolase | a 1,2-diacyl-sn-glycerol 3-diphosphate + H2O => a phosphatidate + phosphate + H+ | cytosol | - | PITG_12233T0 and PITG_12234T0 and PITG_12231T0 and PITG_12230T0 and PITG_12232T0 | -

Genes: PITG_15704T0, PITG_11445T0, PITG_23058T0, PITG_21028T0, PITG_17592T0, PITG_13736T0, PITG_00410T0, PITG_14967T0, PITG_00614T0, PITG_03513T0, PITG_20104T0, PITG_00284T0, PITG_03651T0, PITG_18185T0, PITG_08411T0, PITG_07002T0, PITG_21784T0, PITG_07004T0, PITG_12809T0, PITG_00108T0, PITG_00107T0, PITG_10567T0, PITG_10563T0, PITG_22809T0, PITG_10572T0, PITG_12806T0, PITG_21129T0, PITG_07005T0, PITG_20603T0, PITG_20602T0, PITG_00617T0, PITG_00616T0, PITG_06994T0, PITG_10568T0, PITG_00921T0, PITG_00923T0, PITG_12233T0, PITG_12234T0, PITG_12231T0, PITG_12230T0, PITG_12232T0